gapfilled_cpd03422_c0 (C-CoMP-STC/GEM-mit1002): beta-Alanine metabolism
Organism: an organism or community that the file does not name
5 reactions and 4 genes.
The model file names no subsystems; reactions are grouped by the subsystem or pathway that their identifiers have in BiGG, VMH, KEGG or MetaCyc, so a group may be only a fragment of its pathway.

- NAD + CoA + 3-Oxopropanoate ⇌ NADH + CO2 + Acetyl-CoA in the cytosol. 3-Oxopropanoate:NAD+ oxidoreductase (decarboxylating, CoA-acetylating) (EC 1.2.1.18, 1.2.1.27), encoded by 3217.
- NADH + 2 H+ + beta-Alanine ⇌ H2O + NAD + 3-Aminopropanal in the cytosol. 3-aminopropanal:NAD+ oxidoreductase (EC 1.2.1.-, 1.2.1.19, 1.2.1.3), encoded by 517 or 3212.
- ATP + beta-Alanine + Pantoate → PPi + AMP + 2 H+ + PAN in the cytosol. (R)-Pantoate:beta-alanine ligase (AMP-forming) (EC 6.3.2.1), encoded by 3574.
- 2-Oxoglutarate + beta-Alanine ⇌ L-Glutamate + 3-Oxopropanoate in the cytosol. beta-alanine:2-oxoglutarate aminotransferase (EC 2.6.1.19, 2.6.1.55), no gene assigned.
- L-Alanine + 3-Oxopropanoate ⇌ Pyruvate + beta-Alanine in the cytosol. L-Alanine:3-oxopropanoate aminotransferase (EC 2.6.1.18), no gene assigned.